SRR9275175.asm1 (Gibbons-Lab/2021_microbiome_course_data): Secondary transporters
Organism: an organism or community that the file does not name
6 reactions and 6 genes.
The model file names no subsystems; reactions are grouped by the subsystem or pathway that their identifiers have in BiGG, VMH, KEGG or MetaCyc, so a group may be only a fragment of its pathway.

1. ABG4t2
   4-aminobenzoate-glutamate [extracellular space] + H+ [extracellular space] → 4-aminobenzoate-glutamate [cytosol] + H+ [cytosol]
   Genes: k141_58_4

2. CAt6
   Calcium [cytosol] + Sodium [extracellular space] ⇌ Calcium [extracellular space] + Sodium [cytosol]
   Genes: k141_159_48
   Rhea 29255, 29256; MetaNetX MNXR96460

3. GALt2_3
   Beta D-Galactose [extracellular space] + H+ [extracellular space] → Beta D-Galactose [cytosol] + H+ [cytosol]

4. NAt6
   H+ [extracellular space] + Sodium [extracellular space] → H+ [cytosol] + Sodium [cytosol]
   Genes: k141_37_32 or k141_88_168

5. D sorbitol transport in via proton symport (SBTt2)
   H+ [extracellular space] + D-Sorbitol [extracellular space] → H+ [cytosol] + D-Sorbitol [cytosol]
   Genes: k141_47_47
   MetaNetX MNXR104291

6. Major Facilitator(MFS) TCDB:2.A.1.14.6 (r2136)
   Sodium [extracellular space] + Phosphate [extracellular space] → Sodium [cytosol] + Phosphate [cytosol]
   Genes: k141_150_153
   MetaNetX MNXR102849